ul2_transposed_filled_constrained (YahyaFarooqi/AntiGEM): Exchange and demand reactions
Organism: Bacillus subtilis subsp. subtilis str. 168
17 reactions.

Boundary reactions, extracellular space, leaves the system: Acetate; CO2; Glycolate; H2O; H+.
Boundary reactions, extracellular space, enters the system: Iron (Fe3+); D-Glucose; L-Glutamate; Calcium; Citrate; Sulfate; L-Tryptophan; Potassium; Magnesium; Ammonium; O2; Phosphate.